One subsystem of 1225197.5 (emmamglass/PATHGENN), a genome-scale metabolic model of Streptococcus mutans B04Sm5: 6 reactions and 3 genes.
The model file names no subsystems; reactions are grouped by the subsystem or pathway that their identifiers have in BiGG, VMH, KEGG or MetaCyc, so a group may be only a fragment of its pathway.
Gene identifiers with a prefix, such as smc:SmuNN2025_0126, appear to be sequence matches in KEGG and can belong to other species.

1. butanal dehydrogenase, EC 1.2.1.10, 1.2.1.57, 1.2.1.87
   Butanal + NAD + CoA <=> NADH + H+ + Butyryl-CoA  (cytosol)
   Genes: smc:SmuNN2025_0126

2. (S,S)-Butane-2,3-diol:NAD+ oxidoreductase, EC 1.1.1.76
   (S,S)-2,3-Butanediol + NAD <=> NADH + H+ + ACTN  (cytosol)
   Genes: smc:SmuNN2025_0740

3. Acetoin:NAD+ oxidoreductase, EC 1.1.1.-, 1.1.1.304, 1.1.1.5
   ACTN + NAD <=> DTYL + NADH + H+  (cytosol)
   Genes: smc:SmuNN2025_0740

4. (R)-Acetoin:NAD+ oxidoreductase, EC 1.1.1.303
   (-)-acetoin + NAD <=> NADH + H+ + DTYL  (cytosol)
   Genes: smc:SmuNN2025_0740

5. (R,R)-Butane-2,3-diol:NAD+ oxidoreductase, EC 1.1.1.4
   BDOH + NAD <=> NADH + H+ + ACTN  (cytosol)
   Genes: smc:SmuNN2025_0740

6. (S)-2-Hydroxy-2-Methyl-3-Oxobutanoate Carboxy-Lyase, EC 4.1.1.5
   H+ + (2S)-2-hydroxy-2-methyl-3-oxobutanoate => CO2 + (-)-acetoin  (cytosol)
   Genes: smu:SMU_1451

Subsystem: Butanoate metabolism